Heme synthesis in Escherichia coli STEC S1191
Subsystem of AGORA2 Escherichia coli STEC S1191, a genome-scale metabolic model of Escherichia coli STEC S1191, version 2.01. It holds 9 reactions and 8 genes.

- Fe2+ + Protoporphyrin => 2 H+ + Protoheme in the cytosol. Ferrochelatase, Cytosol, encoded by BC61_RS19675. MetaNetX MNXR70157.
- Farnesyl diphosphate + H2O + Protoheme => Heme O + Diphosphate in the cytosol. Heme O synthase (EC 2.5.1.-), encoded by BC61_RS19910. MetaNetX MNXR83103.
- L-Glutamate 1-semialdehyde <=> 5-Amino-4-oxopentanoate in the cytosol. glutamate-1-semialdehyde aminotransferase (EC 5.4.3.8), encoded by BC61_RS21200. MetaNetX MNXR2422.
- 2 5-Amino-4-oxopentanoate => 2 H2O + H+ + Porphobilinogen in the cytosol. Porphobilinogen Synthase (EC 4.2.1.24), encoded by BC61_RS20185. Rhea 24067; KEGG R00036; MetaNetX MNXR103095.
- H2O + 4 Porphobilinogen => Hydroxymethylbilane + 4 Ammonium in the cytosol. Hydroxymethylbilane Synthase (EC 2.5.1.61, 4.3.1.8), encoded by BC61_RS02320. Rhea 13188; KEGG R00084; MetaNetX MNXR100658.
- Hydroxymethylbilane => H2O + Uroporphyrinogen III in the cytosol. Uroporphyrinogen-Iii Synthase (EC 4.2.1.75), encoded by BC61_RS02325. KEGG R03165; MetaNetX MNXR105139.
- 4 H+ + Uroporphyrinogen III => 4 CO2 + Coproporphyrinogen III in the cytosol. Uroporphyrinogen Decarboxylase (Uroporphyrinogen Iii) (EC 4.1.1.37), encoded by BC61_RS01340. KEGG R03197; MetaNetX MNXR105140.
- Coproporphyrinogen III + 2 H+ + O2 => 2 CO2 + 2 H2O + Protoporphyrinogen IX in the cytosol. Coproporphyrinogen Oxidase (O2 Required) (EC 1.3.3.3), encoded by BC61_RS08775. Rhea 18260; KEGG R03220; MetaNetX MNXR96880.
- UroporphyrinogenI + 4 H+ => 4 CO2 + Coproporphyrinogen I in the cytosol. uroporphyrinogen decarboxylase (uroporphyrinogen I) (EC 4.1.1.37), encoded by BC61_RS01340. MetaNetX MNXR5289.

Genes: BC61_RS08775, BC61_RS19675, BC61_RS21200, BC61_RS19910, BC61_RS02320, BC61_RS20185, BC61_RS02325, BC61_RS01340